A KEGG organism pathway
Organism: Pseudoalteromonas carrageenovora (Prokaryotes > Bacteria > other Gammaproteobacteria > Pseudoalteromonas) (part 3 of 3)
Projected from a reference pathway through KEGG orthologs, so not all of it need apply to this organism.

Other genes on the map:
  PC2016_1912: N-carbamoylputrescine amidase [K12251; EC 3.5.1.53]

Name of this pathway: Biosynthesis of secondary metabolites - Pseudoalteromonas carrageenovora
KEGG pathway pcar01110

Modules complete in this genome:
  Valine/isoleucine biosynthesis, pyruvate => valine / 2-oxobutanoate => isoleucine (M00019)
  Cysteine biosynthesis, serine => cysteine (M00021)
  Shikimate pathway, phosphoenolpyruvate + erythrose-4P => chorismate (M00022)
  Tryptophan biosynthesis, chorismate => tryptophan (M00023)
  Riboflavin biosynthesis, plants and bacteria, GTP => riboflavin/FMN/FAD (M00125)
  Histidine biosynthesis, PRPP => histidine (M00026)
  Glyoxylate cycle (M00012)
  Ubiquinone biosynthesis, prokaryotes, chorismate (+ polyprenyl-PP) => ubiquinol (M00117)
  Threonine biosynthesis, aspartate => homoserine => threonine (M00018)
  Heme biosynthesis, plants and bacteria, glutamate => heme (M00121)
  Leucine biosynthesis, 2-oxoisovalerate => 2-oxoisocaproate (M00432)
  Siroheme biosynthesis, glutamyl-tRNA => siroheme (M00846)
